A KEGG organism pathway
Organism: Chlamydia trachomatis RC-F/69 (Prokaryotes > Bacteria > Chlamydiota > Chlamydia)
The steps and any description are KEGG's general ones. This genome's genes are matched to them by orthology.

Reactions
Glycine => L-Serine. 5,10-Methylenetetrahydrofolate + Glycine + H2O <=> Tetrahydrofolate + L-Serine (R00945, EC 2.1.2.1). Catalysed by glycine hydroxymethyltransferase: CTRC69_02275.
Glycine => Ammonia. Glycine + Tetrahydrofolate + NAD+ <=> 5,10-Methylenetetrahydrofolate + Ammonia + CO2 + NADH + H+ (R01221, EC 1.4.1.27). Catalysed by dihydrolipoyl dehydrogenase: CTRC69_02955; glycine cleavage system H protein: CTRC69_01470.
(S)-Malate <=> Oxaloacetate. (S)-Malate + NAD+ <=> Oxaloacetate + NADH + H+ (R00342, EC 1.1.1.37). Catalysed by malate dehydrogenase: CTRC69_01985.

Name of this pathway: Glyoxylate and dicarboxylate metabolism - Chlamydia trachomatis RC-F/69
KEGG pathway ctcf00630
Class: Metabolism > Carbohydrate metabolism
